One subsystem of model_Tgondii_diamond (BioSystemsUM/merlinv4_paper), a genome-scale metabolic model of Toxoplasma gondii ME49: 90 reactions.

Boundary reactions, outside, leaves the system: Citrate; Phosphatidate; Steryl ester; Selenite; Sulfate; Tetrahydrobiopterin; 4-Aminobutanoate; Pyruvate; D-Mannose; Phosphatidylethanolamine; 2-Acetyl-1-alkyl-sn-glycero-3-phosphocholine; Octanoic acid; 7,8-Dihydrobiopterin; Uridine; 5(S)-HPETE; Diphosphate; Deoxyadenosine; 10-Deoxymethynolide; Phosphatidylcholine; Sterol; Acetyl adenylate; Penicillin; Long-chain fatty acid; 1-Radyl-2-acyl-sn-glycero-3-phosphocholine; Hydrogen sulfide; Deoxyinosine; Orthophosphate; Adenosine; 2-Oxoglutarate; 1-Alkyl-2-acylglycerophosphoethanolamine; Fumarate; N-Acylsphingosine; Dihydrobiopterin; Xanthosine; Propionyladenylate; Homocarnosine; D-Galactose; Indole-3-acetate; 3-Keto-beta-D-galactose; beta-Alanyl-N(pi)-methyl-L-histidine; Deoxycytidine; Farnesylcysteine; (9Z,15Z)-(13S)-12,13-Epoxyoctadeca-9,11,15-trienoic acid; Deoxyuridine; H+; alpha-D-Glucose; P1,P4-Bis(5'-adenosyl)tetraphosphate; Phytanate; Selenate; Acetyl-CoA; 1-Organyl-2-lyso-sn-glycero-3-phosphocholine; gamma-L-Glutamyl-L-cysteine; D-Fructose; Glycine; Inosine; Thiosulfate; Cys-Gly; Halide; beta-D-Glucose; Linoleate; Sphingomyelin; 15(S)-HPETE; Triphosphate; Thymidine; P1,P3-Bis(5'-adenosyl) triphosphate; Nitrite; Succinate; Carnosine; Cyanide ion; Farnesoic acid; Hexadecanoic acid; Guanosine; Nitrate; Deoxyguanosine; Dehydroepiandrosterone; Histamine; HCO3-; Adenine; S-Adenosyl-L-methionine; Superoxide; Fe2+; Phosphatidylserine; (9Z,12Z,15Z)-Octadecatrienoic acid; D-Glucose; alpha-Hydroxy fatty acid; Cytidine; 4-Hydroxy-3-polyprenylbenzoate; Arachidonate; 3',5'-Cyclic AMP; Hydrochloric acid.

Subsystem: Drains pathway